# Carbon metabolism - Pseudodesulfovibrio profundus
KEGG pathway pprf01200
Organism: Pseudodesulfovibrio profundus (Prokaryotes > Bacteria > Thermodesulfobacteriota > Pseudodesulfovibrio)
Genes are placed on KEGG's reference pathway by orthology. The organism may not use every step.
Class: Pathway map

Carbon metabolism is the most basic aspect of life. This map presents an overall view of central carbon metabolism, where the number of carbons is shown for each compound denoted by a circle, excluding a cofactor (CoA, CoM, THF, or THMPT) that is replaced by an asterisk. The map contains carbon utilization pathways of glycolysis (map00010), pentose phosphate pathway (map00030), and citrate cycle (map00020), and six known carbon fixation pathways (map00710 and map00720) as well as some pathways of methane metabolism (map00680). The six carbon fixation pathways are: (1) reductive pentose phosphate cycle (Calvin cycle) in plants and cyanobacteria that perform oxygenic photosynthesis, (2) reductive citrate cycle in photosynthetic green sulfur bacteria and some chemolithoautotrophs, (3) 3-hydroxypropionate bi-cycle in photosynthetic green nonsulfur bacteria, two variants of 4-hydroxybutyrate pathways in Crenarchaeota called (4) hydroxypropionate-hydroxybutyrate cycle and (5) dicarboxylate-hydroxybutyrate cycle, and (6) reductive acetyl-CoA pathway in methanogenic bacteria.

## Reductive pentose phosphate cycle (Calvin cycle) (module M00165, complete in this genome)
(1) CO2 + D-Ribulose 1,5-bisphosphate => 3-Phospho-D-glycerate. D-Ribulose 1,5-bisphosphate + CO2 + H2O <=> 2 3-Phospho-D-glycerate (R00024, EC 4.1.1.39). Catalysed by ribulose-bisphosphate carboxylase large chain: cbbM (DPRO_1575).
(2) 3-Phospho-D-glycerate <=> 3-Phospho-D-glyceroyl phosphate. ATP + 3-Phospho-D-glycerate <=> ADP + 3-Phospho-D-glyceroyl phosphate (R01512, EC 2.7.2.3). Catalysed by phosphoglycerate kinase: pgk (DPRO_0434), pgk (DPRO_1584).
(3) 3-Phospho-D-glyceroyl phosphate <=> D-Glyceraldehyde 3-phosphate. D-Glyceraldehyde 3-phosphate + Orthophosphate + NAD+ <=> 3-Phospho-D-glyceroyl phosphate + NADH + H+ (R01061, EC 1.2.1.12). Catalysed by glyceraldehyde 3-phosphate dehydrogenase (phosphorylating): gap (DPRO_0843), gap (DPRO_1580).
(4) D-Glyceraldehyde 3-phosphate <=> Glycerone phosphate (R01015, EC 5.3.1.1). Catalysed by triosephosphate isomerase (TIM): tpiA (DPRO_0433).
(5) D-Glyceraldehyde 3-phosphate + Glycerone phosphate <=> D-Fructose 1,6-bisphosphate. D-Fructose 1,6-bisphosphate <=> Glycerone phosphate + D-Glyceraldehyde 3-phosphate (R01068, EC 4.1.2.13). Catalysed by fructose-bisphosphate aldolase, class II: fda (DPRO_1582), DPRO_3306; fructose-bisphosphate aldolase, class I: aroA (DPRO_2139); fructose-bisphosphate aldolase / 2-amino-3,7-dideoxy-D-threo-hept-6-ulosonate synthase: aroA (DPRO_0054), aroA (DPRO_2850).
(6) D-Fructose 1,6-bisphosphate => D-Fructose 6-phosphate. D-Fructose 1,6-bisphosphate + H2O <=> D-Fructose 6-phosphate + Orthophosphate (R00762, EC 3.1.3.11). Catalysed by fructose-1,6-bisphosphatase II: glpX (DPRO_1577), glpX (DPRO_2329); fructose-1,6-bisphosphatase I: fbp (DPRO_0923).
(7) D-Fructose 6-phosphate + D-Glyceraldehyde 3-phosphate <=> D-Erythrose 4-phosphate + D-Xylulose 5-phosphate (R01067, EC 2.2.1.1). Catalysed by transketolase: tktA (DPRO_1586), tkt (DPRO_2330).
(8) D-Erythrose 4-phosphate + Glycerone phosphate => Sedoheptulose 1,7-bisphosphate. Sedoheptulose 1,7-bisphosphate <=> Glycerone phosphate + D-Erythrose 4-phosphate (R01829, EC 4.1.2.13). Catalysed by fructose-bisphosphate aldolase, class II: fda, DPRO_3306; fructose-bisphosphate aldolase, class I: aroA.
(9) From the product of step 7: D-Erythrose 4-phosphate + D-Fructose 6-phosphate <=> Sedoheptulose 7-phosphate + D-Glyceraldehyde 3-phosphate. Sedoheptulose 7-phosphate + D-Glyceraldehyde 3-phosphate <=> D-Erythrose 4-phosphate + D-Fructose 6-phosphate (R08575, EC 2.2.1.2). Catalysed by transaldolase: tal (DPRO_2379).
(10) From the product of step 8: Sedoheptulose 1,7-bisphosphate => Sedoheptulose 7-phosphate. Reaction R01845. No gene is listed for this step.
(11) Sedoheptulose 7-phosphate + D-Glyceraldehyde 3-phosphate <=> D-Ribose 5-phosphate + D-Xylulose 5-phosphate (R01641, EC 2.2.1.1). Catalysed by transketolase: tktA, tkt.
(12) D-Ribose 5-phosphate <=> D-Ribulose 5-phosphate (R01056, EC 5.3.1.6). Catalysed by ribose 5-phosphate isomerase B: ywlF (DPRO_2331).
(13) From the product of step 11: D-Xylulose 5-phosphate <=> D-Ribulose 5-phosphate. D-Ribulose 5-phosphate <=> D-Xylulose 5-phosphate (R01529, EC 5.1.3.1). Catalysed by ribulose-phosphate 3-epimerase: rpe (DPRO_1581), rpe (DPRO_4008).
(14) D-Ribulose 5-phosphate => D-Ribulose 1,5-bisphosphate. ATP + D-Ribulose 5-phosphate <=> ADP + D-Ribulose 1,5-bisphosphate (R01523, EC 2.7.1.19). Catalysed by phosphoribulokinase: DPRO_1576.

## Pentose phosphate pathway (Pentose phosphate cycle) (module M00004, complete in this genome)
(1) beta-D-Glucose 6-phosphate => D-Glucono-1,5-lactone 6-phosphate. beta-D-Glucose 6-phosphate + NADP+ <=> D-Glucono-1,5-lactone 6-phosphate + NADPH + H+ (R02736, EC 1.1.1.363, 1.1.1.49). Catalysed by glucose-6-phosphate 1-dehydrogenase: zwf (DPRO_2374). Alternatively: beta-D-Glucose 6-phosphate + NAD+ <=> D-Glucono-1,5-lactone 6-phosphate + NADH + H+ (R10907, EC 1.1.1.363). Catalysed by glucose-6-phosphate 1-dehydrogenase: zwf.
(2) D-Glucono-1,5-lactone 6-phosphate => 6-Phospho-D-gluconate. D-Glucono-1,5-lactone 6-phosphate + H2O <=> 6-Phospho-D-gluconate (R02035, EC 3.1.1.31). Catalysed by 6-phosphogluconolactonase: pgl (DPRO_2373).
(3) 6-Phospho-D-gluconate => D-Ribulose 5-phosphate. 6-Phospho-D-gluconate + NADP+ <=> D-Ribulose 5-phosphate + CO2 + NADPH + H+ (R01528, EC 1.1.1.44). Catalysed by 6-phosphogluconate dehydrogenase: DPRO_2375. Alternatively: 6-Phospho-D-gluconate + NAD+ <=> D-Ribulose 5-phosphate + CO2 + NADH + H+ (R10221, EC 1.1.1.343). Catalysed by 6-phosphogluconate dehydrogenase: DPRO_2375.
(4) D-Ribulose 5-phosphate <=> D-Xylulose 5-phosphate. Reaction R01529 (rpe), as in step 13 of module M00165.
(5) From the product of step 3: D-Ribulose 5-phosphate <=> D-Ribose 5-phosphate. Reaction R01056 (ywlF), as in step 12 of module M00165.
(6) D-Ribose 5-phosphate + D-Xylulose 5-phosphate <=> Sedoheptulose 7-phosphate + D-Glyceraldehyde 3-phosphate. Reaction R01641 (tktA, tkt), as in step 11 of module M00165.
(7) Sedoheptulose 7-phosphate + D-Glyceraldehyde 3-phosphate <=> D-Erythrose 4-phosphate + D-Fructose 6-phosphate. Reaction R08575 (tal), as in step 9 of module M00165.
(8) D-Erythrose 4-phosphate + D-Xylulose 5-phosphate <=> D-Fructose 6-phosphate + D-Glyceraldehyde 3-phosphate. Reaction R01067 (tktA, tkt), as in step 7 of module M00165.
(9) D-Fructose 6-phosphate <=> alpha-D-Glucose 6-phosphate. alpha-D-Glucose 6-phosphate <=> D-Fructose 6-phosphate (R13199, EC 5.3.1.9). Catalysed by glucose-6-phosphate isomerase: DPRO_2459.
(10) alpha-D-Glucose 6-phosphate <=> beta-D-Glucose 6-phosphate (R02739, EC 5.3.1.9). Catalysed by glucose-6-phosphate isomerase: DPRO_2459.

## Glycolysis (Embden-Meyerhof pathway), glucose => pyruvate (module M00001, complete in this genome)
(1) alpha-D-Glucose => alpha-D-Glucose 6-phosphate. ATP + alpha-D-Glucose <=> ADP + alpha-D-Glucose 6-phosphate (R01786, EC 2.7.1.2). Catalysed by glucokinase: DPRO_0267.
(2) alpha-D-Glucose 6-phosphate <=> D-Fructose 6-phosphate. Reaction R13199 (DPRO_2459), as in step 9 of module M00004.
(3) D-Fructose 6-phosphate => D-Fructose 1,6-bisphosphate. ATP + D-Fructose 6-phosphate <=> ADP + D-Fructose 1,6-bisphosphate (R00756, EC 2.7.1.11). Catalysed by 6-phosphofructokinase 1: pfkA (DPRO_1950), pfkA (DPRO_2410).
(4) D-Fructose 1,6-bisphosphate <=> Glycerone phosphate + D-Glyceraldehyde 3-phosphate. Reaction R01068 (fda, DPRO_3306, aroA), as in step 5 of module M00165.
(5) Glycerone phosphate <=> D-Glyceraldehyde 3-phosphate. Reaction R01015 (tpiA), as in step 4 of module M00165.
(6) D-Glyceraldehyde 3-phosphate <=> 3-Phospho-D-glyceroyl phosphate. Reaction R01061 (gap), as in step 3 of module M00165.
(7) 3-Phospho-D-glyceroyl phosphate <=> 3-Phospho-D-glycerate. Reaction R01512 (pgk), as in step 2 of module M00165.
(8) 3-Phospho-D-glycerate <=> 2-Phospho-D-glycerate. 2-Phospho-D-glycerate <=> 3-Phospho-D-glycerate (R01518, EC 5.4.2.11, 5.4.2.12). Catalysed by 2,3-bisphosphoglycerate-dependent phosphoglycerate mutase: gpmA (DPRO_0137); 2,3-bisphosphoglycerate-independent phosphoglycerate mutase: gpmI (DPRO_0891); 2,3-bisphosphoglycerate-dependent phosphoglycerate mutase: DPRO_1804; 2,3-bisphosphoglycerate-independent phosphoglycerate mutase: apgM (DPRO_0282), apgM (DPRO_3892).
(9) 2-Phospho-D-glycerate <=> Phosphoenolpyruvate. 2-Phospho-D-glycerate <=> Phosphoenolpyruvate + H2O (R00658, EC 4.2.1.11). Catalysed by enolase 1/2/3: eno (DPRO_2388).
(10) Phosphoenolpyruvate => Pyruvate. ATP + Pyruvate <=> ADP + Phosphoenolpyruvate (R00200, EC 2.7.1.40). Catalysed by pyruvate kinase: pykA (DPRO_1583), pyk (DPRO_2705).

## Glycine cleavage system (module M00621, complete in this genome)
(1) Glycine + Lipoylprotein <=> [Protein]-S8-aminomethyldihydrolipoyllysine + CO2 (R03425, EC 1.4.4.2). Catalysed by glycine cleavage system P protein (glycine dehydrogenase) subunit 1: gcvPA (DPRO_0763); glycine cleavage system P protein (glycine dehydrogenase) subunit 2: gcvPB (DPRO_0764).
(2) [Protein]-S8-aminomethyldihydrolipoyllysine + Tetrahydrofolate <=> Dihydrolipoylprotein + 5,10-Methylenetetrahydrofolate + Ammonia (R04125, EC 2.1.2.10). Catalysed by glycine cleavage system T protein (aminomethyltransferase): gcvT (DPRO_0439).
(3) Dihydrolipoylprotein => Lipoylprotein. Dihydrolipoylprotein + NAD+ <=> Lipoylprotein + NADH + H+ (R03815, EC 1.8.1.4). Catalysed by dihydrolipoyl dehydrogenase: DPRO_0765.
(4) From the substrate of step 2: Glycine + Tetrahydrofolate => Ammonia + 5,10-Methylenetetrahydrofolate. Glycine + Tetrahydrofolate + NAD+ <=> 5,10-Methylenetetrahydrofolate + Ammonia + CO2 + NADH + H+ (R01221, EC 1.4.1.27). Catalysed by glycine cleavage system P protein (glycine dehydrogenase) subunit 1: gcvPA; glycine cleavage system P protein (glycine dehydrogenase) subunit 2: gcvPB; dihydrolipoyl dehydrogenase: DPRO_0765; glycine cleavage system T protein (aminomethyltransferase): gcvT; glycine cleavage system H protein: gcvH (DPRO_0762).

## Citrate cycle, first carbon oxidation, oxaloacetate => 2-oxoglutarate (module M00010, complete in this genome)
(1) Oxaloacetate + Acetyl-CoA <=> Citrate. Citrate + CoA <=> Acetyl-CoA + H2O + Oxaloacetate (R00351, EC 2.3.3.1). Catalysed by citrate synthase: gltA (DPRO_3277).
(2) Citrate => Isocitrate. Citrate <=> cis-Aconitate + H2O (R01325, EC 4.2.1.3). Catalysed by aconitate hydratase: DPRO_1639. Then: Isocitrate <=> cis-Aconitate + H2O (R01900, EC 4.2.1.3). Catalysed by aconitate hydratase: DPRO_1639. Alternatively: Citrate <=> Isocitrate (R01324, EC 4.2.1.3). Catalysed by aconitate hydratase: DPRO_1639.
(3) Isocitrate => 2-Oxoglutarate. Isocitrate + NADP+ <=> Oxalosuccinate + NADPH + H+ (R01899, EC 1.1.1.42). Catalysed by isocitrate dehydrogenase: icd (DPRO_2879). Then: Oxalosuccinate <=> 2-Oxoglutarate + CO2 (R00268, EC 1.1.1.42). Catalysed by isocitrate dehydrogenase: icd. Alternatively: Isocitrate + NADP+ <=> 2-Oxoglutarate + CO2 + NADPH + H+ (R00267, EC 1.1.1.42). Catalysed by isocitrate dehydrogenase: icd.

## Pyruvate oxidation, pyruvate => acetyl-CoA (module M00307, complete in this genome)
(1) Pyruvate + Thiamin diphosphate => 2-(alpha-Hydroxyethyl)thiamine diphosphate. Reaction R00014. No gene is listed for this step.
(2) 2-(alpha-Hydroxyethyl)thiamine diphosphate + Enzyme N6-(lipoyl)lysine => [Dihydrolipoyllysine-residue acetyltransferase] S-acetyldihydrolipoyllysine + Thiamin diphosphate. Reaction R03270. No gene is listed for this step.
(3) [Dihydrolipoyllysine-residue acetyltransferase] S-acetyldihydrolipoyllysine => Acetyl-CoA + Enzyme N6-(dihydrolipoyl)lysine. Reaction R02569. No gene is listed for this step.
Alternative to steps 1-3: Pyruvate => Acetyl-CoA. Pyruvate + CoA + NAD+ <=> Acetyl-CoA + CO2 + NADH + H+ (R00209, EC 1.2.1.104). Catalysed by dihydrolipoyl dehydrogenase: DPRO_0765. Alternatively: 2 Reduced ferredoxin + Acetyl-CoA + CO2 + 2 H+ <=> 2 Oxidized ferredoxin + Pyruvate + CoA (R01196, EC 1.2.7.1, 1.2.7.11). Catalysed by 2-oxoglutarate/2-oxoacid ferredoxin oxidoreductase subunit alpha: DPRO_0291, korA (DPRO_1067), vorB (DPRO_1938); 2-oxoglutarate/2-oxoacid ferredoxin oxidoreductase subunit beta: DPRO_0292, korB (DPRO_1066), DPRO_1937; pyruvate-ferredoxin/flavodoxin oxidoreductase: por (DPRO_0228), por (DPRO_3827). Alternatively: Pyruvate + CoA + Oxidized flavodoxin <=> Acetyl-CoA + CO2 + Reduced flavodoxin (R10866, EC 1.2.8.1). Catalysed by pyruvate-ferredoxin/flavodoxin oxidoreductase: por.
(4) Enzyme N6-(dihydrolipoyl)lysine => Enzyme N6-(lipoyl)lysine. Enzyme N6-(dihydrolipoyl)lysine + NAD+ <=> Enzyme N6-(lipoyl)lysine + NADH + H+ (R07618, EC 1.8.1.4). Catalysed by dihydrolipoyl dehydrogenase: DPRO_0765.

## Cysteine biosynthesis, serine => cysteine (module M00021, complete in this genome)
(1) L-Serine => O-Acetyl-L-serine. L-Serine + Acetyl-CoA <=> O-Acetyl-L-serine + CoA (R00586, EC 2.3.1.30). Catalysed by serine O-acetyltransferase: srpH (DPRO_0800).
(2) O-Acetyl-L-serine + Hydrogen sulfide => L-Cysteine. O-Acetyl-L-serine + Hydrogen sulfide <=> L-Cysteine + Acetate (R00897, EC 2.5.1.47). Catalysed by cysteine synthase: cysK (DPRO_0799).

## Phosphate acetyltransferase-acetate kinase pathway, acetyl-CoA => acetate (module M00579, complete in this genome)
(1) Acetyl-CoA <=> Acetyl phosphate. Acetyl-CoA + Orthophosphate <=> CoA + Acetyl phosphate (R00230, EC 2.3.1.8). Catalysed by phosphate acetyltransferase: pta (DPRO_3831).
(2) Acetyl phosphate <=> Acetate. ATP + Acetate <=> ADP + Acetyl phosphate (R00315, EC 2.7.2.1). Catalysed by acetate kinase: ackA (DPRO_3832).

## Reductive citrate cycle (Arnon-Buchanan cycle) (module M00173, partly present)
(1) Acetyl-CoA <=> Pyruvate. Reaction R01196 (DPRO_0291, korA, vorB, DPRO_0292, korB, DPRO_1937, por), as in the alternative to steps 1-3 of module M00307. Alternatively: Reaction R10866 (por), as in the alternative to steps 1-3 of module M00307.
(2) Pyruvate => Phosphoenolpyruvate. ATP + Pyruvate + H2O <=> AMP + Phosphoenolpyruvate + Orthophosphate (R00199, EC 2.7.9.2). Catalysed by pyruvate, water dikinase: DPRO_0650, ppsA (DPRO_3319), DPRO_3425.
(3) Phosphoenolpyruvate => Oxaloacetate. Reaction R00345. No gene is listed for this step.
Alternative to steps 2-3: Pyruvate => Oxaloacetate. ATP + Pyruvate + HCO3- <=> ADP + Orthophosphate + Oxaloacetate (R00344, EC 6.4.1.1). Catalysed by pyruvate carboxylase: DPRO_0651.
(4) Oxaloacetate <=> (S)-Malate. Reaction R00342. No gene is listed for this step.
(5) (S)-Malate <=> Fumarate. (S)-Malate <=> Fumarate + H2O (R01082, EC 4.2.1.2). Catalysed by fumarate hydratase, class II: fumC (DPRO_1981).
(6) Fumarate <=> Succinate. Reaction R02164 or R00402. No gene is listed for this step.
(7) Succinate <=> Succinyl-CoA. ATP + Succinate + CoA <=> ADP + Orthophosphate + Succinyl-CoA (R00405, EC 6.2.1.5). Catalysed by succinyl-CoA synthetase alpha subunit: sucD (DPRO_0656).
(8) Succinyl-CoA <=> 2-Oxoglutarate. 2 Reduced ferredoxin + Succinyl-CoA + CO2 + 2 H+ <=> 2 Oxidized ferredoxin + 2-Oxoglutarate + CoA (R01197, EC 1.2.7.11, 1.2.7.3). Catalysed by 2-oxoglutarate/2-oxoacid ferredoxin oxidoreductase subunit alpha: DPRO_0291, korA, vorB; 2-oxoglutarate/2-oxoacid ferredoxin oxidoreductase subunit beta: DPRO_0292, korB, DPRO_1937; 2-oxoglutarate ferredoxin oxidoreductase subunit delta: DPRO_1939; 2-oxoglutarate ferredoxin oxidoreductase subunit gamma: korC (DPRO_1065), DPRO_1936.
(9) 2-Oxoglutarate <=> Isocitrate. Reaction R00267 (icd), as in step 3 of module M00010.
(10) Isocitrate => cis-Aconitate. Reaction R01900 (DPRO_1639), as in step 2 of module M00010.
(11) cis-Aconitate => Citrate. Reaction R01325 (DPRO_1639), as in step 2 of module M00010.
(12) Citrate => (3S)-Citryl-CoA. Reaction R01322. No gene is listed for this step.
(13) (3S)-Citryl-CoA => Oxaloacetate + Acetyl-CoA. Reaction R00354. No gene is listed for this step.

## Further reactions
Acetyl-CoA => Malonyl-CoA. ATP + Acetyl-CoA + HCO3- <=> ADP + Orthophosphate + Malonyl-CoA (R00742, EC 6.4.1.2). Catalysed by acetyl-CoA carboxylase, biotin carboxylase subunit: DPRO_1058; acetyl-CoA carboxylase carboxyl transferase subunit alpha: accA (DPRO_0296), accA (DPRO_1057).
D-Ribulose 1,5-bisphosphate => 2-Phosphoglycolate + 3-Phospho-D-glycerate. D-Ribulose 1,5-bisphosphate + Oxygen <=> 3-Phospho-D-glycerate + 2-Phosphoglycolate (R03140, EC 4.1.1.39). Catalysed by ribulose-bisphosphate carboxylase large chain: cbbM.
Hydrogen peroxide => Oxygen. 2 Hydrogen peroxide <=> Oxygen + 2 H2O (R00009, EC 1.11.1.6). Catalysed by catalase: katA (DPRO_1998).
Glycine => L-Serine. 5,10-Methylenetetrahydrofolate + Glycine + H2O <=> Tetrahydrofolate + L-Serine (R00945, EC 2.1.2.1). Catalysed by glycine hydroxymethyltransferase: glyA (DPRO_2687).
D-Glycerate => 2-Phospho-D-glycerate. D-Glycerate + ATP <=> 2-Phospho-D-glycerate + ADP (R08572, EC 2.7.1.165). Catalysed by glycerate 2-kinase: gck (DPRO_1824).
CO2 <=> Formylmethanofuran. Formylmethanofuran + 2 Oxidized ferredoxin + H2O <=> Methanofuran + 2 Reduced ferredoxin + CO2 + 2 H+ (R03015, EC 1.2.7.12). Catalysed by formylmethanofuran dehydrogenase subunit E: DPRO_1745, DPRO_2305, DPRO_3476.
Acetate => Acetyl-CoA. ATP + Acetate + CoA <=> AMP + Diphosphate + Acetyl-CoA (R00235, EC 6.2.1.1). Catalysed by acetyl-CoA synthetase: DPRO_1502, acsA (DPRO_1802), acs (DPRO_2174).
CO2 <=> CO. CO + H2O + 2 Oxidized ferredoxin <=> CO2 + 2 Reduced ferredoxin + 2 H+ (R07157, EC 1.2.7.4). Catalysed by anaerobic carbon-monoxide dehydrogenase iron sulfur subunit: DPRO_0386; anaerobic carbon-monoxide dehydrogenase catalytic subunit: cooS (DPRO_1606), DPRO_3530.
CO2 => Formate. Formate + NADP+ <=> CO2 + NADPH + H+ (R00134, EC 1.17.1.10). Catalysed by formate dehydrogenase (NADP+) beta subunit: DPRO_0175, DPRO_0998.
10-Formyltetrahydrofolate => 5,10-Methenyltetrahydrofolate. 5,10-Methenyltetrahydrofolate + H2O <=> 10-Formyltetrahydrofolate + H+ (R01655, EC 3.5.4.9). Catalysed by methylenetetrahydrofolate dehydrogenase (NADP+) / methenyltetrahydrofolate cyclohydrolase: folD (DPRO_2389).
5,10-Methenyltetrahydrofolate => 5,10-Methylenetetrahydrofolate. 5,10-Methylenetetrahydrofolate + NADP+ <=> 5,10-Methenyltetrahydrofolate + NADPH (R01220, EC 1.5.1.5). Catalysed by methylenetetrahydrofolate dehydrogenase (NADP+) / methenyltetrahydrofolate cyclohydrolase: folD.
5,10-Methylenetetrahydrofolate => 5-Methyltetrahydrofolate. 5-Methyltetrahydrofolate + NAD+ <=> 5,10-Methylenetetrahydrofolate + NADH + H+ (R07168, EC 1.5.1.54). Catalysed by methylenetetrahydrofolate reductase (NADH): DPRO_0157.
(S)-Malate <=> Pyruvate + CO2. (S)-Malate + NADP+ <=> Pyruvate + CO2 + NADPH + H+ (R00216, EC 1.1.1.40). Catalysed by malate dehydrogenase (oxaloacetate-decarboxylating)(NADP+): DPRO_2532.
O-Phospho-L-serine => L-Serine. O-Phospho-L-serine + H2O <=> L-Serine + Orthophosphate (R00582, EC 3.1.3.3). Catalysed by phosphoserine phosphatase: DPRO_2243.
D-Ribose 5-phosphate <=> 5-Phospho-alpha-D-ribose 1-diphosphate. ATP + D-Ribose 5-phosphate <=> AMP + 5-Phospho-alpha-D-ribose 1-diphosphate (R01049, EC 2.7.6.1). Catalysed by ribose-phosphate pyrophosphokinase: prsA (DPRO_3674).
(Z)-But-2-ene-1,2,3-tricarboxylate <=> (2S,3R)-3-Hydroxybutane-1,2,3-tricarboxylate. (2S,3R)-3-Hydroxybutane-1,2,3-tricarboxylate <=> (Z)-But-2-ene-1,2,3-tricarboxylate + H2O (R04425, EC 4.2.1.99). Catalysed by aconitate hydratase A / 2-methylisocitrate dehydratase: DPRO_1639.
(S)-Malate <=> Acetyl-CoA + Glyoxylate. (S)-Malate + CoA <=> Acetyl-CoA + H2O + Glyoxylate (R00472, EC 2.3.3.9). Catalysed by malate synthase: glcB (DPRO_2231).
D-Glyceraldehyde => D-Glycerate. D-Glyceraldehyde + H2O + Oxidized ferredoxin <=> D-Glycerate + H+ + Reduced ferredoxin (R08571, EC 1.2.7.5). Catalysed by aldehyde:ferredoxin oxidoreductase: DPRO_0172, DPRO_2045, DPRO_3765.
2-Oxoglutarate => Succinyl-CoA. 2-Oxoglutarate + CoA + NAD+ <=> Succinyl-CoA + CO2 + NADH + H+ (R08549, EC 1.2.1.105). Catalysed by dihydrolipoyl dehydrogenase: DPRO_0765.
alpha-D-Glucose 6-phosphate <=> beta-D-Fructose 6-phosphate (R02740, EC 5.3.1.9). Catalysed by glucose-6-phosphate isomerase: DPRO_2459.
L-Serine => Ammonia + Pyruvate. L-Serine <=> Pyruvate + Ammonia (R00220, EC 4.3.1.17). Catalysed by L-serine dehydratase: DPRO_1008.
Formylmethanofuran => Formate. Formylmethanofuran + H2O <=> Formate + Methanofuran (R08060, EC 1.2.7.12). Catalysed by formylmethanofuran dehydrogenase subunit E: DPRO_1745, DPRO_2305, DPRO_3476.
Formate => CO2. Formate + NAD+ <=> H+ + CO2 + NADH (R00519, EC 1.17.1.9). Catalysed by formate dehydrogenase major subunit: fdhA (DPRO_2284), DPRO_2285, DPRO_3478, fdhA (DPRO_3479), DPRO_3537, DPRO_3538; formate dehydrogenase iron-sulfur subunit: DPRO_2283, DPRO_3278, DPRO_3480, fdhB (DPRO_3535), DPRO_3658; formate dehydrogenase subunit gamma: DPRO_1732, DPRO_2516.

## Modules complete in this genome
Cysteine biosynthesis, serine => cysteine (M00021)
Citrate cycle, first carbon oxidation, oxaloacetate => 2-oxoglutarate (M00010)
Glycolysis, core module involving three-carbon compounds (M00002)
Pentose phosphate pathway (Pentose phosphate cycle) (M00004)
PRPP biosynthesis, ribose-5P => PRPP (M00005)
Pentose phosphate pathway, oxidative phase, glucose-6P => ribulose-5P (M00006)
Glycolysis (Embden-Meyerhof pathway), glucose => pyruvate (M00001)
Pentose phosphate pathway, non-oxidative phase, fructose-6P => ribose-5P (M00007)
Glycine cleavage system (M00621)
Phosphate acetyltransferase-acetate kinase pathway, acetyl-CoA => acetate (M00579)
Pyruvate oxidation, pyruvate => acetyl-CoA (M00307)
Reductive pentose phosphate cycle (Calvin cycle) (M00165)
